One subsystem of AGORA2 Salmonella enterica subsp enterica serovar Montevideo str 42N, a genome-scale metabolic model of Salmonella enterica subsp enterica serovar Montevideo str 42N, version 2.01: 9 reactions and 18 genes.

1. 1, 3-Diaminopropane:Oxygen Oxidoreductase (Deaminating)
   trimethylenediaminium + H2O + O2 => beta-Aminopropion aldehyde + Hydrogen peroxide + Ammonium  (cytosol)
   Genes: WP_001094307.1

2. Beta-Aminopropion Aldehyde:NAD+ Oxidoreductase
   beta-Aminopropion aldehyde + H2O + NAD+ => beta-alanine + 2 H+ + NADH  (cytosol)
   Genes: WP_001075649.1 or WP_001097675.1 or WP_000153505.1 or SEEM42N_RS42230 or WP_000183988.1

3. beta-Alanyl-N(pai)-methyl-L-histidine hydrolase
   Anserine + H2O <=> 3-Methylhistidine + beta-alanine  (cytosol)
   Genes: WP_000444530.1

4. N-(D-1-carboxyethyl)-beta-alanine:NAD+ oxidoreductase(beta-alanine-forming)
   beta-Alanopine + H2O + NAD+ <=> beta-alanine + H+ + NADH + Pyruvate  (cytosol)
   Genes: SEEM42N_RS45370 or WP_000624379.1

5. N-Acetyl-beta-alanine amidohydrolase
   H2O + N-Acetyl-beta-alanine <=> Acetate + beta-alanine  (cytosol)
   Genes: WP_000271186.1 or SEEM42N_RS29715

6. Aminobutyraldehyde Dehydrogenase, EC 1.2.1.-, 1.2.1.19, 1.2.1.3
   4-Aminobutanal + H2O + NAD+ => 4-Aminobutanoate + 2 H+ + NADH  (cytosol)
   Genes: (WP_000183988.1 or SEEM42N_RS42230 or WP_000153505.1 or WP_001097675.1 or WP_001075649.1) or SEEM42N_RS29240 or (WP_001289141.1 or SEEM42N_RS44205 or WP_000799940.1)

7. 4-Aminobutyraldehyde:nad[c]+ oxidoreductase, EC 1.2.1.3
   4-Aminobutanal + H2O + NADP+ <=> 4-Aminobutanoate + 2 H+ + NADPH  (cytosol)
   Genes: SEEM42N_RS42230 or WP_000153505.1 or WP_001075649.1 or WP_001097675.1 or WP_000183988.1

8. Aspartate 1-Decarboxylase, EC 4.1.1.11, 4.1.1.15
   L-aspartate + H+ => beta-alanine + CO2  (cytosol)
   Genes: 763921.3.4604.peg

9. beta-Alanyl-CoA cmmonia-lyase
   beta-Alanyl-CoA <=> H+ + Ammonium + acryloyl-CoA(4-)  (cytosol)
   Genes: SEEM42N_RS35115 or WP_001230036.1

Subsystem: Beta-alanine metabolism